One subsystem of S51_minglc_871_04-11-2021 (andreas-wagner-uzh/community-assembly-2022), a genome-scale metabolic model of an organism or community that the file does not name: 6 reactions.
The model file names no subsystems; reactions are grouped by the subsystem or pathway that their identifiers have in BiGG, VMH, KEGG or MetaCyc, so a group may be only a fragment of its pathway.

1. D-Mannose 6-phosphate 1,6-phosphomutase
   man6p <-> man1p  (cytosol)

2. D-mannose-6-phosphate aldose-ketose-isomerase
   man6p <-> 6-O-phosphonato-beta-D-fructofuranose  (cytosol)

3. D-Mannitol:NADP+ 2-oxidoreductase
   NADP + mnl <-> NADPH + H+ + fru  (cytosol)

4. D-Glucitol:NAD+ 2-oxidoreductase
   NAD + sbt-D <-> NADH + H+ + fru  (cytosol)

5. D-Fructose 1-phosphate D-glyceraldehyde-3-phosphate-lyase
   D-fructose-1-phosphate <-> Glycerone-phosphate + glyald  (cytosol)

6. GDPmannose sugarphosphohydrolase
   H2O + GDP-mannose -> GMP + man1p  (cytosol)

Subsystem: Fructose and mannose metabolism